One subsystem of Listeria_monocytogenes_SLCC_2540 (opencobra/cobratoolbox), a genome-scale metabolic model of Listeria monocytogenes: 11 reactions and 19 genes.

reaction | equation | compartment | EC | gene rule | PMID
UDP-N-Acetylglucosamine Diphosphorylase | N-Acetyl-D-glucosamine 1-phosphate + proton + UTP -> Diphosphate + UDP-N-acetyl-alpha-D-glucosamine(2-) | cytosol | 2.7.7.23 | 879089.6.peg.203 | -
UDP-N-acetylglucosamine 2-epimerase | UDP-N-acetyl-alpha-D-glucosamine(2-) <-> UDP-N-acetyl-D-mannosamine | cytosol | 5.1.3.14 | 879089.6.peg.2575 | -
beta-1,4-N-acetylmannosaminyltransferase | UDP-N-acetyl-D-mannosamine + Undecaprenyl diphospho N-acetyl-glucosamine <-> N-Acetyl-beta-D-mannosaminyl-1,4-N-acetyl-D- glucosaminyldiphosphoundecaprenol + proton + UDP | cytosol | - | 879089.6.peg.2558 | -
UDP-N-acetyl-D-glucosamine 2-epimerase (Hydrolysis) | Water + UDP-N-acetyl-alpha-D-glucosamine(2-) <-> N-acetyl-D-mannosamine + proton + UDP | cytosol | 3.2.1.183, 5.1.3.14, 5.1.3.7 | 879089.6.peg.2575 | -
N-Acetyl-D-Mannosamine Kinase | N-acetyl-D-mannosamine + ATP -> N-acetyl-D-mannosamine 6-phosphate(2-) + ADP + proton | cytosol | 2.7.1.60 | 879089.6.peg.2819 or 879089.6.peg.2848 | -
N-acetylmannosamine 6-phosphate epimerase | N-acetyl-D-mannosamine 6-phosphate(2-) <-> N-acetyl-D-glucosamine 6-phosphate(2-) | cytosol | 5.1.3.9 | 879089.6.peg.2853 | -
N-Acetylglucosamine-6-Phosphate Deacetylase | N-acetyl-D-glucosamine 6-phosphate(2-) + Water -> acetate + D-Glucosamine 6-phosphate | cytosol | 3.5.1.25 | 879089.6.peg.956 or 879089.6.peg.2203 | -
Glucosamine-6-Phosphate Deaminase | D-Glucosamine 6-phosphate + Water -> D-Fructose 6-phosphate + Ammonium | cytosol | 3.5.99.6 | 879089.6.peg.2393 or 879089.6.peg.876 or 879089.6.peg.2774 or 879089.6.peg.957 | -
Glutamine-Fructose-6-Phosphate Transaminase | D-Fructose 6-phosphate + L-glutamine -> D-Glucosamine 6-phosphate + L-glutamate(1-) | cytosol | 2.6.1.16 | 879089.6.peg.2073 or 879089.6.peg.2074 or 879089.6.peg.42 or 879089.6.peg.739 | -
UDP-N-Acetylglucosamine 4-Epimerase | UDP-N-acetyl-alpha-D-glucosamine(2-) <-> UDP-N-acetyl-D-galactosamine(2-) | cytosol | 5.1.3.2, 5.1.3.7 | 879089.6.peg.2513 | -
UDP-N-acetylglucosamine 1-carboxyvinyltransferase (EC 2.5.1.7) | Phosphoenolpyruvate + UDP-N-acetyl-alpha-D-glucosamine(2-) <-> hydrogenphosphate + UDP-N-acetyl-3-O-(1-carboxyvinyl)-D-glucosamine | cytosol | 2.5.1.7 | 879089.6.peg.2563 or 879089.6.peg.2590 | -

Subsystem: Aminosugar metabolism